AGORA2 Cutibacterium acnes HL096PA1: Ubiquinone and other terpenoid-quinone biosynthesis
Organism: Cutibacterium acnes HL096PA1
20 reactions and 9 genes.

1. S-adenosylmethione:2-demthylmenaquinole methyltransferase (menaquinone 8), EC 2.1.1.163
   2-Demethylmenaquinol 8 + S-Adenosyl-L-methionine → S-Adenosyl-L-homocysteine + proton + Menaquinol 8  (cytosol)

2. S-adenosylmethione:2-demthylmenaquinone methyltransferase (menaquinone 8)
   2-Demethylmenaquinone 8 + S-Adenosyl-L-methionine ⇌ S-Adenosyl-L-homocysteine + proton + Menaquinone 8  (cytosol)
   Genes: 1134454.3.2027.peg

3. Chorismate pyruvate lyase, EC 4.1.3.40
   chorismate → 4-hydroxybenzoate + Pyruvate  (cytosol)

4. Hydroxybenzoate octaprenyltransferase, EC 2.5.1.39
   4-hydroxybenzoate + all-trans-Octaprenyl diphosphate → 3-Octaprenyl-4-hydroxybenzoate + Diphosphate  (cytosol)

5. Octaprenyl-hydroxybenzoate decarboxylase, EC 4.1.1.-
   3-Octaprenyl-4-hydroxybenzoate + proton → 2-Octaprenylphenol + Carbon dioxide  (cytosol)

6. 2-Octaprenylphenol hydroxylase (anaerobic)
   2-Octaprenylphenol + 2 ATP + 3 Water + Nicotinamide adenine dinucleotide → 2-Octaprenyl-6-hydroxyphenol + 2 ADP + 3 proton + Nicotinamide adenine dinucleotide - reduced + 2 hydrogenphosphate  (cytosol)

7. 2-octaprenyl-6-hydroxyphenol methylase, EC 2.1.1.222, 2.1.1.64
   2-Octaprenyl-6-hydroxyphenol + S-Adenosyl-L-methionine → 2-Octaprenyl-6-methoxyphenol + S-Adenosyl-L-homocysteine + proton  (cytosol)

8. 2-octaprenyl-6-methoxyphenol hydroxylase (anaerobic), EC 1.14.13.-
   2-Octaprenyl-6-methoxyphenol + 2 ATP + 3 Water + Nicotinamide adenine dinucleotide → 2-Octaprenyl-6-methoxy-1,4-benzoquinol + 2 ADP + 3 proton + Nicotinamide adenine dinucleotide - reduced + 2 hydrogenphosphate  (cytosol)

9. 2-Octaprenyl-6-methoxy-benzoquinol methylase, EC 2.1.1.201
   2-Octaprenyl-6-methoxy-1,4-benzoquinol + S-Adenosyl-L-methionine → 2-Octaprenyl-3-methyl-6-methoxy- 1,4-benzoquinol + S-Adenosyl-L-homocysteine + proton  (cytosol)

10. 2-Octaprenyl-3-methyl-6-methoxy-1,4-benzoquinol hydroxylase (anaerobic), EC 1.14.13.-
   2-Octaprenyl-3-methyl-6-methoxy- 1,4-benzoquinol + 2 ATP + 3 Water + Nicotinamide adenine dinucleotide → 2-Octaprenyl-3-methyl-5-hydroxy-6-methoxy-1,4-benzoquinol + 2 ADP + 3 proton + Nicotinamide adenine dinucleotide - reduced + 2 hydrogenphosphate  (cytosol)

11. 3-Dimethylubiquinonol 3-methyltransferase, EC 2.1.1.64
   2-Octaprenyl-3-methyl-5-hydroxy-6-methoxy-1,4-benzoquinol + S-Adenosyl-L-methionine → S-Adenosyl-L-homocysteine + proton + Ubiquinol-8  (cytosol)

12. isochorismate synthase, EC 5.4.99.6
   chorismate ⇌ Isochorismate  (cytosol)
   Genes: 1134454.3.1363.peg

13. 2-succinyl-5-enolpyruvyl-6-hydroxy-3-cyclohexene-1-carboxylic-acid synthase, EC 2.2.1.9
   2-Oxoglutarate + proton + Isochorismate → 2-Succinyl-5-enolpyruvyl-6-hydroxy-3-cyclohexene-1-carboxylate + Carbon dioxide  (cytosol)
   Genes: 1134454.3.1364.peg

14. 2-succinyl-6-hydroxy-2,4-cyclohexadiene-1-carboxylate synthase, EC 4.2.99.20
   2-Succinyl-5-enolpyruvyl-6-hydroxy-3-cyclohexene-1-carboxylate → 2-Succinyl-6-hydroxy-2,4-cyclohexadiene-1-carboxylate + Pyruvate  (cytosol)

15. O-succinylbenzoate-CoA synthase, EC 4.2.1.-
   2-Succinyl-6-hydroxy-2,4-cyclohexadiene-1-carboxylate → Water + o-Succinylbenzoate  (cytosol)
   Genes: 1134454.3.1365.peg

16. o-succinylbenzoate-CoA ligase, EC 6.2.1.26
   ATP + Coenzyme A + o-Succinylbenzoate → AMP + Diphosphate + O-Succinylbenzoyl-CoA  (cytosol)
   Genes: 1134454.3.1361.peg

17. 1,4-dihydroxy-2-naphthoyl-CoA synthase
   proton + O-Succinylbenzoyl-CoA → 1,4-Dihydroxy-2-naphthoyl-CoA + Water  (cytosol)
   Genes: PAGK_RS06500

18. 1,4-dihydroxy-2-naphthoyl-CoA hydrolase
   1,4-Dihydroxy-2-naphthoyl-CoA + Water → Coenzyme A + 1,4-Dihydroxy-2-naphthoate + proton  (cytosol)
   Genes: 1134454.3.1487.peg

19. 1,4-dihydroxy-2-naphthoate octaprenyltransferase
   1,4-Dihydroxy-2-naphthoate + all-trans-Octaprenyl diphosphate → 2-Demethylmenaquinone 8 + Carbon dioxide + proton + Diphosphate  (cytosol)
   Genes: 1134454.3.2035.peg

20. naphthoate synthase, EC 4.1.3.36
   O-Succinylbenzoyl-CoA → Coenzyme A + 1,4-Dihydroxy-2-naphthoate  (cytosol)
   Genes: 1134454.3.1360.peg

Genes: 1134454.3.2027.peg, 1134454.3.2035.peg, PAGK_RS06500, 1134454.3.1363.peg, 1134454.3.1487.peg, 1134454.3.1360.peg, 1134454.3.1364.peg, 1134454.3.1361.peg, 1134454.3.1365.peg